One subsystem of universe_grampos (cdanielmachado/carveme), a genome-scale metabolic model of an organism or community that the file does not name: 8 reactions.
The model file names no subsystems; reactions are grouped by the subsystem or pathway that their identifiers have in BiGG, VMH, KEGG or MetaCyc, so a group may be only a fragment of its pathway.

- 2400 CDPglycerol + Diglucosyl 1 2 diacylglycerol + 2400 UDPglucose → 2400 CMP + 4800 H+ + Lipoteichoic acid n24 linked glucose substituted + 2400 UDP in the cytosol. Lipoteichoic acid synthesis  n24   linked  glucose substituted, no gene assigned.
- 2400 CDPglycerol + Diglucosyl 1 2 diacylglycerol + 2400 UDP-N-acetyl-D-glucosamine → 2400 CMP + 4800 H+ + Lipoteichoic acid n24 linked N acetyl D glucosamine + 2400 UDP in the cytosol. Lipoteichoic acid synthesis  n24   linked  N acetylglucosamine substituted, no gene assigned.
- 2400 D-Alanine + 2400 ATP + 2400 CDPglycerol + Diglucosyl 1 2 diacylglycerol + 2400 H2O → 2400 AMP + 2400 CMP + 4800 H+ + Lipoteichoic acid n24 linked D alanine substituted + 2400 Diphosphate in the cytosol. Lipoteichoic acid synthesis  n24   unliked  D alanine substituted, no gene assigned.
- 2400 CDPglycerol + Diglucosyl 1 2 diacylglycerol → 2400 CMP + 2400 H+ + Lipoteichoic acid n24 linked unsubstituted in the cytosol. Lipoteichoic acid synthesis  n24   linked  unsubstituted, no gene assigned.
- Undecaprenyl-diphospho-N-acetylmuramoyl-(N-acetylglucosamine)-L-ala-D-glu-meso-2,6-diaminopimeloyl-D-ala-D-ala → H+ + Peptidoglycan subunit of Bacillus subtilis + Undecaprenyl diphosphate in the cytosol. Peptidoglycan subunit synthesis, no gene assigned.
- 45 CDPglycerol + UDP-N-acetyl-D-glucosamine + UDP-N-acetyl-D-mannosamine → 45 CMP + Glycerol teichoic acid n45 unlinked unsubstituted + 46 H+ + UDP + UMP in the cytosol. Glycerol teichoic acid  n45   unlinked  unsubstituted, no gene assigned.
- 45 D-Alanine + 45 ATP + 45 CDPglycerol + 45 H2O + UDP-N-acetyl-D-glucosamine + UDP-N-acetyl-D-mannosamine → 45 AMP + 45 CMP + Glycerol teichoic acid n45 unlinked D ala substituted + 91 H+ + 45 Diphosphate + UDP + UMP in the cytosol. Glycerol teichoic acid  n45   unlinked  D ala substituted, no gene assigned.
- 45 CDPglycerol + H2O + UDP-N-acetyl-D-glucosamine + UDP-N-acetyl-D-mannosamine + 45 UDPglucose → 45 CMP + Glycerol teichoic acid n45 unlinked glucose substituted + 91 H+ + 46 UDP + UMP in the cytosol. Glycerol teichoic acid  n45   unlinked  glucose substituted, no gene assigned.

Subsystem: Cell wall